One subsystem of KBase model GCF_002222615.2, a genome-scale metabolic model of Bacteroides caccae: 18 reactions and 20 genes.
The model file names no subsystems; reactions are grouped by the subsystem or pathway that their identifiers have in BiGG, VMH, KEGG or MetaCyc, so a group may be only a fragment of its pathway.

1. ATP:L-aspartate 4-phosphotransferase, EC 2.7.2.4
   ATP + L-Aspartate ⇌ ADP + 4-Phospho-L-aspartate  (cytosol)
   Genes: CGC64_RS06540 and CGC64_RS17560 and CGC64_RS15110

2. L-Aspartate-4-semialdehyde:NADP+ oxidoreductase (phosphorylating), EC 1.2.1.11
   NADPH + H+ + 4-Phospho-L-aspartate → NADP + Phosphate + L-Aspartate4-semialdehyde  (cytosol)
   Genes: CGC64_RS05205

3. L-Homoserine:NAD+ oxidoreductase, EC 1.1.1.3
   NAD + L-Homoserine ⇌ NADH + H+ + L-Aspartate4-semialdehyde  (cytosol)
   Genes: CGC64_RS06540

4. L-Homoserine:NADP+ oxidoreductase, EC 1.1.1.3
   NADP + L-Homoserine ⇌ NADPH + H+ + L-Aspartate4-semialdehyde  (cytosol)
   Genes: CGC64_RS06540

5. O-phospho-L-serine phosphohydrolase, EC 3.1.3.3
   H2O + phosphoserine → Phosphate + L-Serine  (cytosol)
   Genes: CGC64_RS13455

6. L-serine ammonia-lyase, EC 4.2.1.13, 4.3.1.17, 4.3.1.19
   L-Serine → NH3 + Pyruvate  (cytosol)
   Genes: CGC64_RS09320

7. 5,10-Methylenetetrahydrofolate:glycine hydroxymethyltransferase, EC 2.1.2.1
   H2O + Glycine + 5-10-Methylenetetrahydrofolate ⇌ L-Serine + Tetrahydrofolate  (cytosol)
   Genes: CGC64_RS12695

8. L-serine hydro-lyase [adding 1-C-(indol-3-yl)glycerol 3-phosphate; L-tryptophan and glyceraldehyde-3-phosphate-forming], EC 4.2.1.20
   L-Serine + Indoleglycerol phosphate → H2O + L-Tryptophan + Glyceraldehyde3-phosphate  (cytosol)
   Genes: CGC64_RS14400 and CGC64_RS14370

9. S-aminomethyldihydrolipoylprotein:(6S)-tetrahydrofolate aminomethyltransferase (ammonia-forming), EC 2.1.2.10
   Tetrahydrofolate + S-Aminomethyldihydrolipoylprotein → NH3 + 5-10-Methylenetetrahydrofolate + Dihydrolipolprotein  (cytosol)
   Genes: CGC64_RS01230 and CGC64_RS09015

10. dihydrolipoylprotein:NAD+ oxidoreductase, EC 1.8.1.4
   NAD + Dihydrolipolprotein ⇌ NADH + H+ + Lipoylprotein  (cytosol)
   Genes: CGC64_RS03610 or (CGC64_RS01230 and CGC64_RS11665) or CGC64_RS01230

11. glycine:lipoylprotein oxidoreductase (decarboxylating and acceptor-aminomethylating), EC 1.4.4.2
   Glycine + H+ + Lipoylprotein → CO2 + S-Aminomethyldihydrolipoylprotein  (cytosol)
   Genes: CGC64_RS11665

12. O-phospho-L-homoserine phosphate-lyase (adding water;L-threonine-forming), EC 4.2.3.1, 4.2.99.2
   H2O + O-Phospho-L-homoserine → Phosphate + L-Threonine  (cytosol)
   Genes: CGC64_RS06550

13. L-Threonine:NAD+ oxidoreductase, EC 1.1.1.103
   NAD + L-Threonine ⇌ NADH + H+ + L-2-Amino-acetoacetate  (cytosol)
   Genes: CGC64_RS15085

14. Acetyl-CoA:glycine C-acetyltransferase, EC 2.3.1.29
   Acetyl-CoA + Glycine ⇌ CoA + L-2-Amino-acetoacetate  (cytosol)
   Genes: CGC64_RS15090

15. L-threonine acetaldehyde-lyase (glycine-forming), EC 4.1.2.5
   L-Threonine ⇌ Glycine + Acetaldehyde  (cytosol)
   Genes: CGC64_RS17020

16. Succinyl-CoA:glycine C-succinyl-transferase(decarboxylating), EC 2.3.1.37
   Glycine + H+ + Succinyl-CoA → CoA + CO2 + 5-Aminolevulinate  (cytosol)

17. 3-Phospho-D-glycerate:NAD+ 2-oxidoreductase, EC 1.1.1.95
   NAD + 3-Phosphoglycerate ⇌ NADH + H+ + 3-Phosphonooxypyruvate  (cytosol)
   Genes: CGC64_RS11635 and CGC64_RS11385

18. 3-Phosphoserine:2-oxoglutarate aminotransferase, EC 2.6.1.52
   2-Oxoglutarate + phosphoserine ⇌ L-Glutamate + 3-Phosphonooxypyruvate  (cytosol)
   Genes: CGC64_RS11630

Genes: CGC64_RS09320, CGC64_RS03610, CGC64_RS01230, CGC64_RS11665, CGC64_RS06540, CGC64_RS17560, CGC64_RS15110, CGC64_RS12695, CGC64_RS05205, CGC64_RS13455, CGC64_RS06550, CGC64_RS11635, CGC64_RS11385, CGC64_RS09015, CGC64_RS15085, CGC64_RS17020, CGC64_RS14400, CGC64_RS14370, CGC64_RS15090, CGC64_RS11630

Subsystem: Glycine, serine and threonine metabolism